target_model_Cluster07_nrps (kaist-sbml/gem): Glutamate Metabolism
Organism: an organism or community that the file does not name
6 reactions and 8 genes.

- L-Glutamate + H+ -> CO2 + 4-Aminobutanoate in the cytoplasm. Glutamate Decarboxylase (EC 4.1.1.15), encoded by XNR_RS00570 or XNR_RS22795.
- L-Glutamate + H2O + NAD+ -> H+ + NADH + 2-Oxoglutarate + Ammonium in the cytoplasm. glutamate dehydrogenase (NAD, irreversible) (EC 1.4.1.2, 1.4.1.3, 1.4.1.4), encoded by XNR_RS09315.
- H+ + NADPH + 2-Oxoglutarate + Ammonium -> NADP+ + L-Glutamate + H2O in the cytoplasm. glutamate dehydrogenase (NADP, irreversible), encoded by XNR_RS16160.
- ATP + L-Glutamate + Ammonium -> H+ + ADP + L-Glutamine + Phosphate in the cytoplasm. glutamine synthetase (EC 6.3.1.2), encoded by XNR_RS23195 or XNR_RS22940.
- H2O + L-Glutamine -> L-Glutamate + Ammonium in the cytoplasm. glutaminase (EC 1.4.1.13, 1.4.7.1, 3.5.1.2), encoded by XNR_RS19100.
- NADH + H+ + 2-Oxoglutarate + L-Glutamine -> 2 L-Glutamate + NAD+ in the cytoplasm. glutamate synthase (NADH2) (EC 1.4.1.14), encoded by XNR_RS24040.